One subsystem of AGORA2 Streptococcus pneumoniae GA47388, a genome-scale metabolic model of Streptococcus pneumoniae GA47388, version 2.01: 12 reactions and 2 genes.

1. adenosylcobyric acid synthase (glutamine-hydrolysing), EC 6.3.5.10
   Adenosyl cobyrinate diamide + 4 ATP + 4 L-glutamine + 4 H2O => adenosyl-cobyric acid + 4 ADP + 4 L-glutamate + 4 H+ + 4 phosphate  (cytosol)
   Genes: 760837.3.1558.peg
   MetaNetX MNXR81554

2. Cobinamide adenyltransferase, EC 2.5.1.17
   ATP + Cobinamide + H+ <=> Adenosyl cobinamide + triphosphate(5-)  (cytosol)
   MetaNetX MNXR81868

3. Adenosyl cobinamide kinase, EC 2.7.1.156
   Adenosyl cobinamide + ATP => Adenosyl cobinamide phosphate + ADP + H+  (cytosol)
   MetaNetX MNXR81559

4. Adenosyl cobinamide phosphate guanyltransferase, EC 2.7.1.156
   Adenosyl cobinamide phosphate + GTP + H+ => Adenosine-GDP-cobinamide + Diphosphate  (cytosol)
   MetaNetX MNXR356

5. Adenosylcobalamin 5-phosphate synthase, EC 3.1.3.73
   Adenosine-GDP-cobinamide + N1-(alpha-D-ribosyl)-5,6-dimethylbenzimidazole => Adenosylcobalamin + GMP + H+  (cytosol)
   MetaNetX MNXR81563

6. Oxygen Independent coproporphyrinogen-III oxidase, EC 1.3.99.22
   2 S-Adenosyl-L-methionine + Coproporphyrinogen III => 2 CO2 + 2 5-Deoxyadenosine + 2 L-methionine + Protoporphyrinogen IX  (cytosol)
   MetaNetX MNXR1273

7. protoporphyrinogen oxidase (anaerobic), EC 1.3.3.4
   3 Fumarate + Protoporphyrinogen IX => Protoporphyrin + 3 Succinate  (cytosol)
   MetaNetX MNXR69778

8. alpha-ribazole 5-phosphate phosphatase, EC 3.1.3.-
   N1-(5-Phospho-alpha-D-ribosyl)-5,6-dimethylbenzimidazole + H2O => phosphate + N1-(alpha-D-ribosyl)-5,6-dimethylbenzimidazole  (cytosol)
   MetaNetX MNXR4671

9. threonine-phosphate decarboxylase, EC 4.1.1.81
   H+ + L-Threonine O-3-phosphate => D-1-Aminopropan-2-ol O-phosphate + CO2  (cytosol)
   Genes: 760837.3.1136.peg
   MetaNetX MNXR5061

10. uroporphyrinogen methyltransferase, EC 2.1.1.107
   2 S-Adenosyl-L-methionine + Uroporphyrinogen III => 2 S-Adenosyl-L-homocysteine + dihydrosirohydrochlorin + H+  (cytosol)
   MetaNetX MNXR5286

11. sirohydrochlorin dehydrogenase (NAD), EC 1.3.1.76, 2.1.1.107
   dihydrosirohydrochlorin + NAD+ => H+ + NADH + sirohydrochlorin  (cytosol)
   MetaNetX MNXR69898

12. sirohydrochlorin ferrochelatase, EC 2.1.1.107, 1.3.1.76, 4.99.1.4
   Fe2+ + sirohydrochlorin => 3 H+ + Siroheme  (cytosol)
   MetaNetX MNXR69900

Genes: 760837.3.1558.peg, 760837.3.1136.peg

Subsystem: Vitamin B12 metabolism